Pathway: Metabolic pathways - Rhodococcus sp. P1Y (part 7 of 9)
KEGG pathway rhop01100
Organism: Rhodococcus sp. P1Y (Prokaryotes > Bacteria > Actinomycetota > Rhodococcus)
Genes are placed on KEGG's reference pathway by orthology. The organism may not use every step.

Further reactions:
  Pyruvate <=> Acetate. Pyruvate + Ubiquinone + H2O <=> Acetate + Ubiquinol + CO2 (R03145, EC 1.2.5.1). Catalysed by pyruvate dehydrogenase (quinone): D8W71_18615.
  L-Cysteine + [Enzyme]-cysteine <=> [Enzyme]-S-sulfanylcysteine. [Enzyme]-cysteine + L-Cysteine <=> [Enzyme]-S-sulfanylcysteine + L-Alanine (R07460, EC 2.8.1.7). Catalysed by cysteine desulfurase: D8W71_11035, D8W71_14615.
  3-Sulfino-L-alanine <=> Hypotaurine. 3-Sulfino-L-alanine <=> Hypotaurine + CO2 (R02466, EC 4.1.1.15). Catalysed by glutamate decarboxylase: D8W71_03750.
  Taurine <=> L-Cysteate. L-Cysteate <=> Taurine + CO2 (R01682, EC 4.1.1.15). Catalysed by glutamate decarboxylase: D8W71_03750.
  Taurine <=> Sulfoacetaldehyde. Taurine + 2-Oxoglutarate <=> Sulfoacetaldehyde + L-Glutamate (R01684, EC 2.6.1.55). Catalysed by taurine---2-oxoglutarate transaminase: D8W71_23250.
  Phosphoenolpyruvate <=> Pyruvate. Nucleoside triphosphate + Pyruvate <=> NDP + Phosphoenolpyruvate (R02320, EC 2.7.1.40). Catalysed by pyruvate kinase: pyk.
  Phosphoenolpyruvate <=> Enolpyruvoyl-2-diphospho-5'-guanosine. Phosphoenolpyruvate + GTP <=> Enolpyruvoyl-2-diphospho-5'-guanosine + Diphosphate (R12646, EC 2.7.7.105). Catalysed by 2-phospho-L-lactate/phosphoenolpyruvate guanylyltransferase: cofC.
  Enolpyruvoyl-2-diphospho-5'-guanosine <=> Dehydro coenzyme F420-0. Enolpyruvoyl-2-diphospho-5'-guanosine + 7,8-Didemethyl-8-hydroxy-5-deazariboflavin <=> GMP + Dehydro coenzyme F420-0 (R12648, EC 2.7.8.28). Catalysed by LPPG:FO 2-phospho-L-lactate transferase: D8W71_13910.
  Dehydro coenzyme F420-0 <=> Coenzyme F420-0. Coenzyme F420-0 + FMN <=> Dehydro coenzyme F420-0 + Reduced FMN (R12720, EC 1.3.8.17). Catalysed by dehydro coenzyme F420 reductase / coenzyme F420-0:L-glutamate ligase / coenzyme F420-1:gamma-L-glutamate ligase: D8W71_13905.
  Oxaloacetate <=> L-Aspartate. L-Aspartate + H2O + Oxygen <=> Oxaloacetate + Ammonia + Hydrogen peroxide (R00357, EC 1.4.3.16). Catalysed by L-aspartate oxidase: D8W71_18515.
  Glyoxylate <=> Glycolate. Glycolate + NAD+ <=> Glyoxylate + NADH + H+ (R00717, EC 1.1.1.26). Catalysed by glyoxylate reductase: D8W71_10405.
  2-Oxoglutarate <=> Succinyl-CoA. 2-Oxoglutarate + CoA + NAD+ <=> Succinyl-CoA + CO2 + NADH + H+ (R08549, EC 1.2.1.105). Catalysed by dihydrolipoyl dehydrogenase: lpdA; multifunctional 2-oxoglutarate metabolism enzyme: D8W71_23700.
  D-Glutamate <=> D-Glutamine. D-Glutamine + H2O <=> D-Glutamate + Ammonia (R01579, EC 3.5.1.2). Catalysed by glutaminase: D8W71_03825, glsA; phosphoribosylformylglycinamidine synthase subunit PurQ / glutaminase: purQ.
  2-Hydroxy-2,4-pentadienoate <=> 2-Hydroxy-6-oxonona-2,4-diene-1,9-dioate. 2-Hydroxy-2,4-pentadienoate + Succinate <=> 2-Hydroxy-6-oxonona-2,4-diene-1,9-dioate + H2O (R02603, EC 3.7.1.14). Catalysed by 2-hydroxy-6-oxonona-2,4-dienedioate hydrolase: D8W71_11845.
  2-Hydroxy-2,4-pentadienoate <=> 2-Hydroxy-6-oxoocta-2,4,7-trienoate. 2-Hydroxy-6-oxoocta-2,4,7-trienoate + H2O <=> 2-Hydroxy-2,4-pentadienoate + Acrylic acid (R05362, EC 3.7.1.9). Catalysed by 2-hydroxymuconate-semialdehyde hydrolase: D8W71_11840.
  2-Methylpropanoyl-CoA <=> 2-Methylprop-2-enoyl-CoA. 2-Methylpropanoyl-CoA + Acceptor <=> 2-Methylprop-2-enoyl-CoA + Reduced acceptor (R02661, EC 1.3.8.5, 1.3.8.7). Catalysed by acyl-CoA dehydrogenase: D8W71_00475, D8W71_01460, D8W71_07340, D8W71_08240, D8W71_14295, D8W71_15275, D8W71_24520, D8W71_26610, D8W71_26685; short-chain 2-methylacyl-CoA dehydrogenase: D8W71_11525.
  2-Methylprop-2-enoyl-CoA <=> (S)-3-Hydroxyisobutyryl-CoA. 2-Methylprop-2-enoyl-CoA + H2O <=> (S)-3-Hydroxyisobutyryl-CoA (R04224, EC 4.2.1.17). Catalysed by enoyl-CoA hydratase: D8W71_14555; 3-hydroxyacyl-CoA dehydrogenase / enoyl-CoA hydratase / 3-hydroxybutyryl-CoA epimerase: D8W71_01025.
  (S)-3-Hydroxyisobutyrate <=> (S)-Methylmalonate semialdehyde. (S)-3-Hydroxyisobutyrate + NAD+ <=> (S)-Methylmalonate semialdehyde + NADH + H+ (R05066, EC 1.1.1.31). Catalysed by 3-hydroxyisobutyrate dehydrogenase: mmsB (D8W71_23045).
  (S)-Methylmalonate semialdehyde <=> Propanoyl-CoA. (S)-Methylmalonate semialdehyde + CoA + NAD+ <=> Propanoyl-CoA + CO2 + NADH + H+ (R00935, EC 1.2.1.27). Catalysed by malonate-semialdehyde dehydrogenase (acetylating) / methylmalonate-semialdehyde dehydrogenase: D8W71_19235, D8W71_23060.
  (S)-Methylmalonate semialdehyde <=> Methylmalonate. (S)-Methylmalonate semialdehyde + NAD+ + H2O <=> Methylmalonate + NADH + H+ (R03869, EC 1.2.1.3). Catalysed by aldehyde dehydrogenase (NAD+): D8W71_05890, D8W71_20875, D8W71_21030, D8W71_21210, D8W71_26510.
  (S)-Methylmalonate semialdehyde <=> L-3-Aminoisobutanoate. L-3-Aminoisobutanoate + 2-Oxoglutarate <=> (S)-Methylmalonate semialdehyde + L-Glutamate (R04188, EC 2.6.1.22). Catalysed by 4-aminobutyrate aminotransferase / (S)-3-amino-2-methylpropionate transaminase / 5-aminovalerate transaminase: gabT.
  2-Methylpropanoyl-CoA <=> [Dihydrolipoyllysine-residue (2-methylpropanoyl)transferase] S-(2-methylpropanoyl)dihydrolipoyllysine. 2-Methylpropanoyl-CoA + Enzyme N6-(dihydrolipoyl)lysine <=> CoA + [Dihydrolipoyllysine-residue (2-methylpropanoyl)transferase] S-(2-methylpropanoyl)dihydrolipoyllysine (R02662, EC 2.3.1.168). Catalysed by 2-oxoisovalerate dehydrogenase E2 component (dihydrolipoyl transacylase): D8W71_01370.
  2-Phenylacetamide <=> Phenylacetic acid. 2-Phenylacetamide + H2O <=> Phenylacetic acid + Ammonia (R02540, EC 3.5.1.4). Catalysed by amidase: D8W71_07845, D8W71_20440, D8W71_22155.
  Phenylacetic acid <=> Phenylacetaldehyde. Phenylacetaldehyde + NAD+ + H2O <=> Phenylacetic acid + NADH + H+ (R02536, EC 1.2.1.39, 1.2.1.5). Catalysed by aldehyde dehydrogenase (NAD(P)+): D8W71_06090; phenylacetaldehyde dehydrogenase: D8W71_11885.
  Phenylacetic acid <=> Phenylacetaldehyde. Phenylacetaldehyde + NADP+ + H2O <=> Phenylacetic acid + NADPH + H+ (R02537, EC 1.2.1.5). Catalysed by aldehyde dehydrogenase (NAD(P)+): D8W71_06090.
  3-Fumarylpyruvate <=> Fumarate + Pyruvate. 3-Fumarylpyruvate + H2O <=> Fumarate + Pyruvate (R01085, EC 3.7.1.5). Catalysed by acylpyruvate hydrolase: D8W71_20595.
  L-Phenylalanine <=> 2-Phenylacetamide. L-Phenylalanine + Oxygen <=> 2-Phenylacetamide + CO2 (R00698, EC 1.11.1.21). Catalysed by catalase-peroxidase: katG (D8W71_06215).
  4-Hydroxyphenylacetaldehyde <=> 4-Hydroxyphenylacetate. 4-Hydroxyphenylacetaldehyde + NAD+ + H2O <=> 4-Hydroxyphenylacetate + NADH + H+ (R02695, EC 1.2.1.39, 1.2.1.5). Catalysed by aldehyde dehydrogenase (NAD(P)+): D8W71_06090; phenylacetaldehyde dehydrogenase: D8W71_11885.
  4-Hydroxyphenylacetaldehyde <=> 4-Hydroxyphenylacetate. 4-Hydroxyphenylacetaldehyde + NADP+ + H2O <=> 4-Hydroxyphenylacetate + NADPH + H+ (R02697, EC 1.2.1.5). Catalysed by aldehyde dehydrogenase (NAD(P)+): D8W71_06090.
  Mandelonitrile <=> Prunasin. Prunasin + H2O <=> Mandelonitrile + D-Glucose (R02558, EC 3.2.1.21). Catalysed by beta-glucosidase: D8W71_08275.
  Prunasin <=> Amygdalin. Prunasin + D-Glucose <=> Amygdalin + H2O (R02985, EC 3.2.1.21). Catalysed by beta-glucosidase: D8W71_08275.
  Isoquercitrin <=> Rutin. Rutin + H2O <=> Isoquercitrin + beta-L-Rhamnose (R13063, EC 3.2.1.40). Catalysed by alpha-L-rhamnosidase: D8W71_08270.
  Quercetin <=> Isoquercitrin. Isoquercitrin + H2O <=> Quercetin + beta-D-Glucose (R13065, EC 3.2.1.21). Catalysed by beta-glucosidase: D8W71_08275.
  4-Coumaryl alcohol <=> p-Hydroxyphenyl lignin (R04007, EC 1.11.1.21). Catalysed by catalase-peroxidase: katG.
  Coniferyl alcohol <=> Guaiacyl lignin (R02596, EC 1.11.1.21). Catalysed by catalase-peroxidase: katG.
  Sinapyl alcohol <=> Syringyl lignin (R03919, EC 1.11.1.21). Catalysed by catalase-peroxidase: katG.
  Itaconate <=> Itaconyl-CoA. ATP + Itaconate + CoA <=> ADP + Orthophosphate + Itaconyl-CoA (R02404, EC 6.2.1.5). Catalysed by succinyl-CoA synthetase alpha subunit: sucD; succinyl-CoA synthetase beta subunit: D8W71_10515.
  2-Deoxy-5-keto-D-gluconic acid 6-phosphate <=> 2-Deoxy-5-keto-D-gluconic acid. 2-Deoxy-5-keto-D-gluconic acid + ATP <=> 2-Deoxy-5-keto-D-gluconic acid 6-phosphate + ADP (R05661, EC 2.7.1.92). Catalysed by 5-dehydro-2-deoxygluconokinase: iolC (D8W71_13405).
  D-Fructose 6-phosphate <=> D-Fructose 1,6-bisphosphate. Diphosphate + D-Fructose 6-phosphate <=> Orthophosphate + D-Fructose 1,6-bisphosphate (R00764, EC 2.7.1.90). Catalysed by ATP-dependent phosphofructokinase / diphosphate-dependent phosphofructokinase: D8W71_14675.
  GTP <=> GMP. GTP + H2O <=> GMP + Diphosphate (R00426, EC 3.6.1.9). Catalysed by nucleoside triphosphate diphosphatase: D8W71_11125.
  GTP <=> Guanosine 3'-diphosphate 5'-triphosphate. ATP + GTP <=> AMP + Guanosine 3'-diphosphate 5'-triphosphate (R00429, EC 2.7.6.5). Catalysed by GTP diphosphokinase / guanosine-3',5'-bis(diphosphate) 3'-diphosphatase: D8W71_16315; GTP pyrophosphokinase: D8W71_04730, D8W71_21565.
  Guanosine 3'-diphosphate 5'-triphosphate <=> Guanosine 3',5'-bis(diphosphate). Guanosine 3'-diphosphate 5'-triphosphate + H2O <=> Guanosine 3',5'-bis(diphosphate) + Orthophosphate (R03409, EC 3.6.1.11, 3.6.1.40). Catalysed by exopolyphosphatase / guanosine-5'-triphosphate,3'-diphosphate pyrophosphatase: D8W71_11170, D8W71_25280.
  Guanosine 3',5'-bis(diphosphate) <=> GDP. Guanosine 3',5'-bis(diphosphate) + H2O <=> GDP + Diphosphate (R00336, EC 3.1.7.2). Catalysed by GTP diphosphokinase / guanosine-3',5'-bis(diphosphate) 3'-diphosphatase: D8W71_16315.
  GDP <=> GTP. GTP + Pyruvate <=> GDP + Phosphoenolpyruvate (R00430, EC 2.7.1.40). Catalysed by pyruvate kinase: pyk.
  GTP <=> 3',5'-Cyclic GMP. GTP <=> 3',5'-Cyclic GMP + Diphosphate (R00434, EC 4.6.1.1). Catalysed by adenylate cyclase: D8W71_05110, D8W71_05800, D8W71_24580.
  Guanosine <=> Guanine. Guanosine + H2O <=> Guanine + D-Ribose (R01677, EC 3.2.2.1). Catalysed by purine nucleosidase: D8W71_16840.
  Guanine <=> GMP. GMP + Diphosphate <=> Guanine + 5-Phospho-alpha-D-ribose 1-diphosphate (R01229, EC 2.4.2.8). Catalysed by hypoxanthine phosphoribosyltransferase: hpt (D8W71_27245).
  Xanthosine <=> Xanthine. Xanthosine + H2O <=> Xanthine + D-Ribose (R02143, EC 3.2.2.1). Catalysed by purine nucleosidase: D8W71_16840.
  Xanthine <=> Xanthosine 5'-phosphate. Xanthosine 5'-phosphate + Diphosphate <=> Xanthine + 5-Phospho-alpha-D-ribose 1-diphosphate (R02142, EC 2.4.2.8). Catalysed by hypoxanthine phosphoribosyltransferase: hpt.
  Xanthosine 5'-phosphate <=> Xanthosine. Xanthosine 5'-phosphate + H2O <=> Xanthosine + Orthophosphate (R02719, EC 3.1.3.5). Catalysed by 5'-nucleotidase: D8W71_26275.
  Xanthosine <=> Xanthine. Xanthosine + Orthophosphate <=> Xanthine + alpha-D-Ribose 1-phosphate (R02297, EC 2.4.2.1). Catalysed by purine-nucleoside phosphorylase: D8W71_13580.
  dGTP <=> dGMP. dGTP + H2O <=> dGMP + Diphosphate (R01855, EC 3.6.1.-). Catalysed by XTP/dITP diphosphohydrolase: rdgB (D8W71_21375).
  dGTP <=> Deoxyguanosine. dGTP + H2O <=> Deoxyguanosine + Triphosphate (R01856, EC 3.1.5.1). Catalysed by dGTPase: D8W71_19550.
  Deoxyguanosine <=> dGMP. dGMP + H2O <=> Deoxyguanosine + Orthophosphate (R01968, EC 3.1.3.5). Catalysed by 5'-nucleotidase: D8W71_26275.
  Deoxyguanosine <=> Guanine. Deoxyguanosine + Orthophosphate <=> Guanine + 2-Deoxy-D-ribose 1-phosphate (R01969, EC 2.4.2.1). Catalysed by purine-nucleoside phosphorylase: D8W71_13580.
  Dihydrofolate <=> Folate. Dihydrofolate + NAD+ <=> Folate + NADH + H+ (R02235, EC 1.5.1.3). Catalysed by dihydrofolate reductase: D8W71_10365.
  Folate <=> Tetrahydrofolate. Tetrahydrofolate + 2 NAD+ <=> Folate + 2 NADH + 2 H+ (R00937, EC 1.5.1.3). Catalysed by dihydrofolate reductase: D8W71_10365.
  Tetrahydrofolate <=> 10-Formyltetrahydrofolate. 10-Formyltetrahydrofolate + H2O <=> Formate + Tetrahydrofolate (R00944, EC 3.5.1.10). Catalysed by formyltetrahydrofolate deformylase: purU (D8W71_00170), purU (D8W71_25430).
  Folinic acid <=> 5,10-Methenyltetrahydrofolate. ATP + Folinic acid + H+ <=> ADP + Orthophosphate + 5,10-Methenyltetrahydrofolate (R02301, EC 6.3.3.2). Catalysed by 5-formyltetrahydrofolate cyclo-ligase: D8W71_10720.
  Tetrahydrofolate <=> 10-Formyltetrahydrofolate. L-Methionyl-tRNA + 10-Formyltetrahydrofolate <=> Tetrahydrofolate + N-Formylmethionyl-tRNA (R03940, EC 2.1.2.9). Catalysed by methionyl-tRNA formyltransferase: D8W71_09135, D8W71_16535.
  Tetrahydrofolate <=> 5,10-Methenyltetrahydrofolate. 5'-Phosphoribosylglycinamide + 5,10-Methenyltetrahydrofolate + H2O <=> 5'-Phosphoribosyl-N-formylglycinamide + Tetrahydrofolate (R04326, EC 2.1.2.2). Catalysed by phosphoribosylglycinamide formyltransferase 1: D8W71_02185, D8W71_10545.
  Folate <=> Tetrahydrofolate. Tetrahydrofolate + 2 NADP+ <=> Folate + 2 NADPH + 2 H+ (R00940, EC 1.5.1.3). Catalysed by dihydrofolate reductase: D8W71_10365.
  Dihydrofolate <=> Folate. Dihydrofolate + NADP+ <=> Folate + NADPH + H+ (R02236, EC 1.5.1.3). Catalysed by dihydrofolate reductase: D8W71_10365.
  L-Methionine <=> Methanethiol. O-Acetyl-L-homoserine + Methanethiol <=> L-Methionine + Acetate (R00651, EC 2.5.1.49). Catalysed by O-acetylhomoserine (thiol)-lyase: D8W71_13315, D8W71_23995.
  Thiosulfate <=> Sulfite. Thiosulfate + Cyanide ion <=> Sulfite + Thiocyanate (R01931, EC 2.8.1.1). Catalysed by thiosulfate/3-mercaptopyruvate sulfurtransferase: D8W71_06080, D8W71_09480, D8W71_13780.
  Adenylyl sulfate <=> P1,P4-Bis(5'-adenosyl)tetraphosphate. Adenylyl sulfate + ATP <=> Sulfate + P1,P4-Bis(5'-adenosyl)tetraphosphate (R01618, EC 2.7.7.53). Catalysed by ATP adenylyltransferase: D8W71_16225.
  AMP <=> Adenosine. ATP + Adenosine <=> ADP + AMP (R00185, EC 2.7.1.20). Catalysed by adenosine kinase: D8W71_18975.
  Adenosine <=> Adenine. Adenosine + H2O <=> Adenine + D-Ribose (R01245, EC 3.2.2.1). Catalysed by purine nucleosidase: D8W71_16840.
  Adenosine <=> Adenine. Adenosine + Orthophosphate <=> Adenine + alpha-D-Ribose 1-phosphate (R01561, EC 2.4.2.1). Catalysed by purine-nucleoside phosphorylase: D8W71_13580; purine-nucleoside/S-methyl-5'-thioadenosine phosphorylase / adenosine deaminase: pgeF.
  AMP <=> Adenine. AMP + Diphosphate <=> Adenine + 5-Phospho-alpha-D-ribose 1-diphosphate (R00190, EC 2.4.2.7). Catalysed by adenine phosphoribosyltransferase: D8W71_16310.
  P1,P4-Bis(5'-adenosyl)tetraphosphate <=> ADP. ADP + ATP <=> Orthophosphate + P1,P4-Bis(5'-adenosyl)tetraphosphate (R00126, EC 2.7.7.53). Catalysed by ATP adenylyltransferase: D8W71_16225.
  ATP <=> AMP. ATP + H2O <=> AMP + Diphosphate (R00087, EC 3.6.1.9). Catalysed by nucleoside triphosphate diphosphatase: D8W71_11125.
  ATP <=> 3',5'-Cyclic AMP. ATP <=> 3',5'-Cyclic AMP + Diphosphate (R00089, EC 4.6.1.1). Catalysed by adenylate cyclase: D8W71_05110, D8W71_05800, D8W71_24580.
  3',5'-Cyclic AMP <=> AMP. 3',5'-Cyclic AMP + H2O <=> AMP (R00191, EC 3.1.4.53). Catalysed by 3',5'-cyclic-AMP phosphodiesterase: D8W71_23500.
  dATP <=> dADP. dATP + Pyruvate <=> dADP + Phosphoenolpyruvate (R01138, EC 2.7.1.40). Catalysed by pyruvate kinase: pyk.
  dADP <=> dAMP. ATP + dAMP <=> ADP + dADP (R01547, EC 2.7.4.3). Catalysed by adenylate kinase: D8W71_12920.
  dAMP <=> Deoxyadenosine. dAMP + H2O <=> Deoxyadenosine + Orthophosphate (R02088, EC 3.1.3.5). Catalysed by 5'-nucleotidase: D8W71_26275.
  Deoxyadenosine <=> Deoxyinosine. Deoxyadenosine + H2O <=> Deoxyinosine + Ammonia (R02556, EC 3.5.4.4). Catalysed by adenosine deaminase: D8W71_13535.
  Deoxyadenosine <=> Adenine. Deoxyadenosine + Orthophosphate <=> Adenine + 2-Deoxy-D-ribose 1-phosphate (R02557, EC 2.4.2.1). Catalysed by purine-nucleoside phosphorylase: D8W71_13580.
  Dimethyl sulfone <=> Methanesulfonic acid. Dimethyl sulfone + 2 Reduced FMN + 2 Oxygen <=> Methanesulfonic acid + Formaldehyde + 2 FMN + 2 H2O (R10203, EC 1.14.14.35). Catalysed by dimethylsulfone monooxygenase: sfnG (D8W71_10530).
  Methanesulfonic acid <=> Sulfite. Methanesulfonic acid + Reduced FMN + Oxygen <=> FMN + Sulfite + H2O + Formaldehyde (R10206, EC 1.14.14.34, 1.14.14.5). Catalysed by FMN reductase: D8W71_05990; alkanesulfonate monooxygenase: D8W71_05730, D8W71_26210.
  L-Methionine <=> L-Methionine S-oxide. L-Methionine + Thioredoxin disulfide + H2O <=> L-Methionine S-oxide + Thioredoxin (R02025, EC 1.8.4.14). Catalysed by L-methionine (R)-S-oxide reductase: D8W71_01280.
  Cob(I)yrinate a,c diamide <=> Adenosyl cobyrinate a,c diamide. Cob(I)yrinate a,c diamide + ATP <=> Adenosyl cobyrinate a,c diamide + Triphosphate (R05220, EC 2.5.1.17). Catalysed by cob(I)alamin adenosyltransferase: D8W71_22795; cob(I)alamin adenosyltransferase: cobO.
  1-(5'-Phosphoribosyl)-5-amino-4-imidazolecarboxamide <=> 5-Amino-4-imidazolecarboxyamide. 1-(5'-Phosphoribosyl)-5-amino-4-imidazolecarboxamide + Diphosphate <=> 5-Amino-4-imidazolecarboxyamide + 5-Phospho-alpha-D-ribose 1-diphosphate (R04378, EC 2.4.2.7). Catalysed by adenine phosphoribosyltransferase: D8W71_16310.
  Inosine <=> Hypoxanthine. Inosine + H2O <=> Hypoxanthine + D-Ribose (R01770, EC 3.2.2.1). Catalysed by purine nucleosidase: D8W71_16840.
  Hypoxanthine <=> Adenine. Adenine + H2O <=> Hypoxanthine + Ammonia (R01244, EC 3.5.4.2). Catalysed by adenine deaminase: D8W71_23595.
  Hypoxanthine <=> Deoxyinosine. Deoxyinosine + Orthophosphate <=> Hypoxanthine + 2-Deoxy-D-ribose 1-phosphate (R02748, EC 2.4.2.1). Catalysed by purine-nucleoside phosphorylase: D8W71_13580.
  IMP <=> Hypoxanthine. IMP + Diphosphate <=> Hypoxanthine + 5-Phospho-alpha-D-ribose 1-diphosphate (R01132, EC 2.4.2.8). Catalysed by hypoxanthine phosphoribosyltransferase: hpt.
  IMP <=> GMP. IMP + Ammonia + NADP+ <=> GMP + NADPH + H+ (R01134, EC 1.7.1.7). Catalysed by GMP reductase: D8W71_17550.
  Dimethylallyl diphosphate <=> tRNA containing 6-isopentenyladenosine. Dimethylallyl diphosphate + tRNA adenine <=> Diphosphate + tRNA containing 6-isopentenyladenosine (R01122, EC 2.5.1.75). Catalysed by tRNA dimethylallyltransferase: miaA (D8W71_15745).
  3-Methyl-2-oxobutanoic acid <=> L-Valine. L-Valine + Pyruvate <=> 3-Methyl-2-oxobutanoic acid + L-Alanine (R01215, EC 2.6.1.66). Catalysed by alanine-synthesizing transaminase: D8W71_07370.
  3-Methyl-2-oxobutanoic acid <=> L-Valine. L-Valine + H2O + NAD+ <=> 3-Methyl-2-oxobutanoic acid + Ammonia + NADH + H+ (R01434, EC 1.4.1.9). Catalysed by leucine dehydrogenase: D8W71_07730.
  3-Methyl-2-oxobutanoic acid <=> [Dihydrolipoyllysine-residue (2-methylpropanoyl)transferase] S-(2-methylpropanoyl)dihydrolipoyllysine. 3-Methyl-2-oxobutanoic acid + Enzyme N6-(lipoyl)lysine <=> [Dihydrolipoyllysine-residue (2-methylpropanoyl)transferase] S-(2-methylpropanoyl)dihydrolipoyllysine + CO2 (R01701, EC 1.2.4.4). Catalysed by 2-oxoisovalerate dehydrogenase E1 component subunit alpha: pdhA; 2-oxoisovalerate dehydrogenase E1 component subunit beta: D8W71_01375; 2-oxoisovalerate dehydrogenase E1 component: D8W71_08755.
  2-Oxobutanoate <=> 2-(alpha-Hydroxypropyl)thiamine diphosphate. 2-Oxobutanoate + Thiamin diphosphate <=> 2-(alpha-Hydroxypropyl)thiamine diphosphate + CO2 (R10996, EC 1.2.4.4). Catalysed by 2-oxoisovalerate dehydrogenase E1 component subunit alpha: pdhA; 2-oxoisovalerate dehydrogenase E1 component subunit beta: D8W71_01375; 2-oxoisovalerate dehydrogenase E1 component: D8W71_08755.
  2-(alpha-Hydroxypropyl)thiamine diphosphate <=> Enzyme N6-(S-propyldihydrolipoyl)lysine. 2-(alpha-Hydroxypropyl)thiamine diphosphate + Enzyme N6-(lipoyl)lysine <=> Enzyme N6-(S-propyldihydrolipoyl)lysine + Thiamin diphosphate (R10997, EC 1.2.4.4). Catalysed by 2-oxoisovalerate dehydrogenase E1 component subunit alpha: pdhA; 2-oxoisovalerate dehydrogenase E1 component subunit beta: D8W71_01375; 2-oxoisovalerate dehydrogenase E1 component: D8W71_08755.
  (S)-3-Methyl-2-oxopentanoic acid <=> L-Isoleucine. L-Isoleucine + NAD+ + H2O <=> (S)-3-Methyl-2-oxopentanoic acid + Ammonia + NADH + H+ (R02196, EC 1.4.1.9). Catalysed by leucine dehydrogenase: D8W71_07730.
  (S)-3-Methyl-2-oxopentanoic acid <=> [Dihydrolipoyllysine-residue (2-methylpropanoyl)transferase] S-(2-methylbutanoyl)dihydrolipoyllysine. (S)-3-Methyl-2-oxopentanoic acid + Enzyme N6-(lipoyl)lysine <=> [Dihydrolipoyllysine-residue (2-methylpropanoyl)transferase] S-(2-methylbutanoyl)dihydrolipoyllysine + CO2 (R04225, EC 1.2.4.4). Catalysed by 2-oxoisovalerate dehydrogenase E1 component subunit alpha: pdhA; 2-oxoisovalerate dehydrogenase E1 component subunit beta: D8W71_01375; 2-oxoisovalerate dehydrogenase E1 component: D8W71_08755.
  (S)-2-Methylbutanoyl-CoA <=> [Dihydrolipoyllysine-residue (2-methylpropanoyl)transferase] S-(2-methylbutanoyl)dihydrolipoyllysine. (S)-2-Methylbutanoyl-CoA + Enzyme N6-(dihydrolipoyl)lysine <=> CoA + [Dihydrolipoyllysine-residue (2-methylpropanoyl)transferase] S-(2-methylbutanoyl)dihydrolipoyllysine (R03174, EC 2.3.1.168). Catalysed by 2-oxoisovalerate dehydrogenase E2 component (dihydrolipoyl transacylase): D8W71_01370.
  D-Fructose <=> D-Fructose 6-phosphate. ATP + D-Fructose <=> ADP + D-Fructose 6-phosphate (R00760, EC 2.7.1.4). Catalysed by fructokinase: D8W71_09975.
  D-Fructose 1-phosphate <=> Glycerone phosphate. D-Fructose 1-phosphate <=> Glycerone phosphate + D-Glyceraldehyde (R02568, EC 4.1.2.13). Catalysed by fructose-bisphosphate aldolase, class II: D8W71_26425.
  D-Fructose 1-phosphate <=> D-Fructose 1,6-bisphosphate. ATP + D-Fructose 1-phosphate <=> ADP + D-Fructose 1,6-bisphosphate (R13203, EC 2.7.1.56). Catalysed by 1-phosphofructokinase: D8W71_15775.
  D-Fructose <=> D-Fructose 1-phosphate. Protein N(pi)-phospho-L-histidine + D-Fructose <=> Protein histidine + D-Fructose 1-phosphate (R03232, EC 2.7.1.202). Catalysed by fructose PTS system EIIBC or EIIC component: D8W71_15770.
  alpha-D-Glucose <=> beta-D-Glucose (R01602, EC 5.1.3.3). Catalysed by aldose 1-epimerase: D8W71_09970.
  beta-D-Glucose <=> beta-D-Glucose 6-phosphate. ATP + beta-D-Glucose <=> ADP + beta-D-Glucose 6-phosphate (R01600, EC 2.7.1.2). Catalysed by glucokinase: D8W71_05895, D8W71_18860.
  beta-D-Glucose <=> beta-D-Glucose 6-phosphate. Polyphosphate + beta-D-Glucose <=> Polyphosphate + beta-D-Glucose 6-phosphate (R02187, EC 2.7.1.63). Catalysed by polyphosphate glucokinase: D8W71_15955.
  CTP <=> CMP. CTP + H2O <=> CMP + Diphosphate (R00515, EC 3.6.1.9, 3.6.1.-). Catalysed by nucleoside triphosphate diphosphatase: D8W71_11125; nucleoside triphosphate pyrophosphatase: D8W71_13820.
  CMP <=> Cytidine. CMP + H2O <=> Cytidine + Orthophosphate (R00511, EC 3.1.3.5). Catalysed by 5'-nucleotidase: D8W71_26275.
  Cytidine <=> Uridine. Cytidine + H2O <=> Uridine + Ammonia (R01878, EC 3.5.4.5). Catalysed by cytidine deaminase: D8W71_13495.
  Uracil <=> Cytosine. Cytosine + H2O <=> Uracil + Ammonia (R00974, EC 3.5.4.1). Catalysed by cytosine/creatinine deaminase: D8W71_05435.
  CMP <=> Cytidine. ATP + Cytidine <=> ADP + CMP (R00513, EC 2.7.1.48). Catalysed by uridine kinase: D8W71_26135.
  CMP <=> Cytidine. UTP + Cytidine <=> UDP + CMP (R00516). Catalysed by uridine kinase: D8W71_26135.
  CMP <=> Cytidine. GTP + Cytidine <=> GDP + CMP (R00517, EC 2.7.1.48). Catalysed by uridine kinase: D8W71_26135.
  CMP <=> Cytidine. dATP + Cytidine <=> dADP + CMP (R01548). Catalysed by uridine kinase: D8W71_26135.
  CMP <=> Cytidine. dGTP + Cytidine <=> dGDP + CMP (R02091). Catalysed by uridine kinase: D8W71_26135.
  CMP <=> Cytidine. dCTP + Cytidine <=> dCDP + CMP (R02371). Catalysed by uridine kinase: D8W71_26135.
  CMP <=> Cytidine. dUTP + Cytidine <=> dUDP + CMP (R02372). Catalysed by uridine kinase: D8W71_26135.
  CDP <=> CMP. ATP + CMP <=> ADP + CDP (R00512, EC 2.7.4.25). Catalysed by CMP/dCMP kinase: D8W71_17960.
  dCTP <=> dCMP. dCTP + H2O <=> dCMP + Diphosphate (R01668, EC 3.6.1.12). Catalysed by dCTP diphosphatase: D8W71_22230.
  dCTP <=> dUTP. dCTP + H2O <=> dUTP + Ammonia (R02325, EC 3.5.4.13). Catalysed by dCTP deaminase: D8W71_06115.
  dUDP <=> dUMP. ATP + dUMP <=> ADP + dUDP (R02098, EC 2.7.4.9). Catalysed by dTMP kinase: D8W71_13960.
  Cadaverine <=> 5-Aminopentanal. Cadaverine + H2O + Oxygen <=> 5-Aminopentanal + Ammonia + Hydrogen peroxide (R06740, EC 1.4.3.21). Catalysed by primary-amine oxidase: D8W71_11795, D8W71_22105, D8W71_25535.
  L-Serine <=> L-Cysteine. L-Serine + Hydrogen sulfide <=> L-Cysteine + H2O (R00891, EC 4.2.1.22). Catalysed by cystathionine beta-synthase: D8W71_12500.
  L-Serine <=> 5,10-Methylenetetrahydromethanopterin. L-Serine + 5,6,7,8-Tetrahydromethanopterin <=> 5,10-Methylenetetrahydromethanopterin + Glycine + H2O (R09099, EC 2.1.2.1). Catalysed by glycine hydroxymethyltransferase: D8W71_22860, D8W71_24345.
  D-Glycerate <=> 2-Hydroxy-3-oxopropanoate. D-Glycerate + NAD+ <=> 2-Hydroxy-3-oxopropanoate + NADH + H+ (R01745, EC 1.1.1.60). Catalysed by 2-hydroxy-3-oxopropionate reductase: D8W71_20315.
  D-Glycerate <=> 2-Hydroxy-3-oxopropanoate. D-Glycerate + NADP+ <=> 2-Hydroxy-3-oxopropanoate + NADPH + H+ (R01747, EC 1.1.1.60). Catalysed by 2-hydroxy-3-oxopropionate reductase: D8W71_20315.
  Chitobiose <=> N-Acetyl-D-glucosamine. Chitobiose + H2O <=> 2 N-Acetyl-D-glucosamine (R00022, EC 3.2.1.52). Catalysed by beta-N-acetylhexosaminidase: D8W71_05945.
  Uroporphyrinogen I <=> Coproporphyrinogen I. Uroporphyrinogen I <=> Coproporphyrinogen I + 4 CO2 (R04972, EC 4.1.1.37). Catalysed by uroporphyrinogen decarboxylase: hemE.
  Protoporphyrin <=> Magnesium protoporphyrin. ATP + Protoporphyrin + Magnesium cation + H2O <=> ADP + Orthophosphate + Magnesium protoporphyrin + 2 H+ (R03877, EC 6.6.1.1). Catalysed by magnesium chelatase subunit D: D8W71_15200; magnesium chelatase subunit I: D8W71_10560.
  Protochlorophyllide <=> Chlorophyllide. Chlorophyllide + NADP+ <=> Protochlorophyllide + NADPH + H+ (R03845, EC 1.3.1.33). Catalysed by protochlorophyllide reductase: D8W71_24180.
  Heme <=> Heme O. Heme + H2O + trans,trans-Farnesyl diphosphate <=> Heme O + Diphosphate (R07411, EC 2.5.1.141). Catalysed by heme o synthase: D8W71_16650.
  Heme O <=> Heme A. Heme O + H2O + 2 Acceptor <=> Heme A + 2 Reduced acceptor (R07412, EC 1.17.99.9). Catalysed by heme a synthase: D8W71_16660.
  Hydroxyproline <=> L-1-Pyrroline-3-hydroxy-5-carboxylate. Hydroxyproline + NAD+ <=> L-1-Pyrroline-3-hydroxy-5-carboxylate + NADH + H+ (R03291, EC 1.5.1.2). Catalysed by pyrroline-5-carboxylate reductase: D8W71_25260.
  Hydroxyproline <=> L-1-Pyrroline-3-hydroxy-5-carboxylate. Hydroxyproline + NADP+ <=> L-1-Pyrroline-3-hydroxy-5-carboxylate + NADPH + H+ (R03293, EC 1.5.1.2). Catalysed by pyrroline-5-carboxylate reductase: D8W71_25260.
  alpha-D-Ribose 1-phosphate <=> D-Ribose 5-phosphate (R01057, EC 5.4.2.2). Catalysed by phosphoglucomutase: D8W71_14390.
  UMP <=> UTP. UTP + H2O <=> UMP + Diphosphate (R00662, EC 3.6.1.9, 3.6.1.-). Catalysed by nucleoside triphosphate diphosphatase: D8W71_11125; nucleoside triphosphate pyrophosphatase: D8W71_13820.
  UMP <=> Uridine. UMP + H2O <=> Uridine + Orthophosphate (R00963, EC 3.1.3.5). Catalysed by 5'-nucleotidase: D8W71_26275.
  UMP <=> Uracil. UMP + Diphosphate <=> Uracil + 5-Phospho-alpha-D-ribose 1-diphosphate (R00966, EC 2.4.2.9). Catalysed by uracil phosphoribosyltransferase: D8W71_13565; pyrimidine operon attenuation protein / uracil phosphoribosyltransferase: pyrR (D8W71_16465).
  UMP <=> Uridine. UTP + Uridine <=> UDP + UMP (R00967). Catalysed by uridine kinase: D8W71_26135.
  UMP <=> Uridine. GTP + Uridine <=> GDP + UMP (R00968, EC 2.7.1.48). Catalysed by uridine kinase: D8W71_26135.
  UMP <=> Uridine. ITP + Uridine <=> IDP + UMP (R00970). Catalysed by uridine kinase: D8W71_26135.
  UMP <=> Uridine. dGTP + Uridine <=> dGDP + UMP (R01880). Catalysed by uridine kinase: D8W71_26135.
  UMP <=> Uridine. dTTP + Uridine <=> dTDP + UMP (R02097). Catalysed by uridine kinase: D8W71_26135.
  UMP <=> Uridine. dCTP + Uridine <=> dCDP + UMP (R02327). Catalysed by uridine kinase: D8W71_26135.
  UMP <=> Uridine. dUTP + Uridine <=> dUDP + UMP (R02332). Catalysed by uridine kinase: D8W71_26135.
  Thiamin diphosphate <=> Thiamin monophosphate. Thiamin diphosphate + H2O <=> Thiamin monophosphate + Orthophosphate (R00615, EC 3.6.1.-). Catalysed by ribosome biogenesis GTPase / thiamine phosphate phosphatase: rsgA.
  Thiamin diphosphate <=> Thiamin triphosphate. Thiamin diphosphate + ADP <=> Thiamin triphosphate + AMP (R11319, EC 2.7.4.3). Catalysed by adenylate kinase: D8W71_12920.
  Inositol 1-phosphate <=> myo-Inositol. Inositol 1-phosphate + H2O <=> myo-Inositol + Orthophosphate (R01185, EC 3.1.3.25). Catalysed by myo-inositol-1(or 4)-monophosphatase: D8W71_15960, D8W71_18440.
  myo-Inositol <=> 2,4,6/3,5-Pentahydroxycyclohexanone. myo-Inositol + NAD+ <=> 2,4,6/3,5-Pentahydroxycyclohexanone + NADH + H+ (R01183, EC 1.1.1.18). Catalysed by myo-inositol 2-dehydrogenase / D-chiro-inositol 1-dehydrogenase: D8W71_00515, D8W71_13440, D8W71_13450, D8W71_17695.
  2,4,6/3,5-Pentahydroxycyclohexanone <=> 3D-3,5/4-Trihydroxycyclohexane-1,2-dione. 2,4,6/3,5-Pentahydroxycyclohexanone <=> 3D-3,5/4-Trihydroxycyclohexane-1,2-dione + H2O (R02782, EC 4.2.1.44). Catalysed by inosose dehydratase: D8W71_13435.
  3D-3,5/4-Trihydroxycyclohexane-1,2-dione <=> 5-Deoxy-D-glucuronate. 3D-3,5/4-Trihydroxycyclohexane-1,2-dione + H2O <=> 5-Deoxy-D-glucuronate (R08603, EC 3.7.1.22). Catalysed by 3D-(3,5/4)-trihydroxycyclohexane-1,2-dione acylhydrolase (decyclizing): iolD (D8W71_13390).
  5-Deoxy-D-glucuronate <=> 2-Deoxy-5-keto-D-gluconic acid (R08503, EC 5.3.1.30). Catalysed by 5-deoxy-glucuronate isomerase: iolB (D8W71_13395).
  1-Phosphatidyl-D-myo-inositol <=> Phosphatidyl-myo-inositol monomannoside. GDP-D-mannose + 1-Phosphatidyl-D-myo-inositol <=> GDP + Phosphatidyl-myo-inositol monomannoside (R12038, EC 2.4.1.345). Catalysed by phosphatidyl-myo-inositol alpha-mannosyltransferase: D8W71_16240.
  Triacylated phosphatidyl-myo-inositol monomannoside <=> Triacylated phosphatidyl-myo-inositol dimannoside. GDP-D-mannose + Triacylated phosphatidyl-myo-inositol monomannoside <=> GDP + Triacylated phosphatidyl-myo-inositol dimannoside (R12041, EC 2.4.1.346). Catalysed by phosphatidyl-myo-inositol dimannoside synthase: D8W71_18890.
